One subsystem of GCA_003697165.2 (dienerlab/2026_strain_course), a genome-scale metabolic model of an organism or community that the file does not name: 3 reactions and 3 genes.

1. ATP:selenide, water phosphotransferase, EC 2.7.9.3
   H2O + ATP + Selenide ⇌ Phosphate + 2 H+ + AMP + Selenophosphate  (cytosol)
   Genes: CP033092_2_2124
   KEGG R03595; MetaNetX MNXR104322

2. selenophosphate:L-seryl-tRNASec selenium transferase, EC 2.9.1.1
   H+ + Selenophosphate + L-Seryl-tRNA(Sec) ⇌ Phosphate + L-Selenocysteinyl-tRNA(Sec)  (cytosol)
   Genes: CP033092_2_113
   KEGG R08219; MetaNetX MNXR104314

3. L-Serine:tRNA(Ser) ligase (AMP-forming), EC 6.1.1.11
   ATP + L-Serine + tRNA(Ser) ⇌ PPi + 2 H+ + AMP + L-Seryl-tRNA(Ser)  (cytosol)
   Genes: CP033092_2_2963
   KEGG R03662; MetaNetX MNXR104350

Subsystem: L-selenocysteine biosynthesis I (bacteria)